Cardiolipin Biosynthesis CL(14:0/15:0/a-15:0/22:0) (SMP0199496, PW201189)

Organism: Homo sapiens
Category: Metabolite Pathway / Metabolic

Summary
Cardiolipin (CL) is an important component of the inner mitochondrial membrane where it constitutes about 20% of the total lipid composition. It is essential for the optimal function of numerous enzymes that are involved in mitochondrial energy metabolism (Wikipedia). Cardiolipin biosynthesis occurs mainly in the mitochondria, but there also exists an alternative synthesis route for CDP-diacylglycerol that takes place in the endoplasmic reticulum. This second route may supplement this pathway. All membrane-localized enzymes are coloured dark green in the image. First, dihydroxyacetone phosphate (or glycerone phosphate) from glycolysis is used by the cytosolic enzyme glycerol-3-phosphate dehydrogenase [NAD(+)] to synthesize sn-glycerol 3-phosphate. Second, the mitochondrial outer membrane enzyme glycerol-3-phosphate acyltransferase esterifies an acyl-group to the sn-1 position of sn-glycerol 3-phosphate to form 1-acyl-sn-glycerol 3-phosphate (lysophosphatidic acid or LPA). Third, the enzyme 1-acyl-sn-glycerol-3-phosphate acyltransferase converts LPA into phosphatidic acid (PA or 1,2-diacyl-sn-glycerol 3-phosphate) by esterifying an acyl-group to the sn-2 position of the glycerol backbone. PA is then transferred to the inner mitochondrial membrane to continue cardiolipin synthesis. Fourth, magnesium-dependent phosphatidate cytidylyltransferase catalyzes the conversion of PA into CDP-diacylglycerol. Fifth, CDP-diacylglycerol--glycerol-3-phosphate 3-phosphatidyltransferase synthesizes phosphatidylglycerophosphate (PGP). Sixth, phosphatidylglycerophosphatase and protein-tyrosine phosphatase dephosphorylates PGP to form phosphatidylglycerol (PG). Last, cardiolipin synthase catalyzes the synthesis of cardiolipin by transferring a phosphatidyl group from a second CDP-diacylglycerol to PG. It requires a divalent metal cation cofactor.

Proteins
Glycerol-3-phosphate dehydrogenase [NAD(+)], cytoplasmic (GPD1, P21695); 1-Acyl-sn-glycerol-3-phosphate acyltransferase epsilon (AGPAT5, Q9NUQ2); Phosphatidate cytidylyltransferase 2 (CDS2, O95674); CDP-diacylglycerol--glycerol-3-phosphate 3-phosphatidyltransferase, mitochondrial (PGS1, Q32NB8); Phosphatidylglycerophosphatase and protein-tyrosine phosphatase 1 (PTPMT1, Q8WUK0); Cardiolipin synthase (CRLS1, Q9UJA2); Glycerol-3-phosphate acyltransferase

Genes in the diagram
GPAM

Metabolites
CDP-DG(14:0/15:0); Coenzyme A; Cytidine monophosphate; Cytidine triphosphate; Dihydroxyacetone phosphate; Glycerol 3-phosphate; Hydrogen Ion; LysoPA(14:0/0:0); NAD; NADH; PA(14:0/15:0); Pentadecanoyl-CoA; PG(16:0/16:0); PGP(14:0/15:0); Phosphate; Pyrophosphate; Tetradecanoyl-CoA ; Water

Reactions among these elements
1. Dihydroxyacetone phosphate + NADH => Glycerol 3-phosphate + NAD; catalyst: Glycerol-3-phosphate dehydrogenase [NAD(+)], cytoplasmic (GPD1)
2. CDP-DG(14:0/15:0) + Glycerol 3-phosphate => PGP(14:0/15:0) + Cytidine monophosphate; catalyst: CDP-diacylglycerol--glycerol-3-phosphate 3-phosphatidyltransferase, mitochondrial
3. Tetradecanoyl-CoA  + Glycerol 3-phosphate => Coenzyme A + LysoPA(14:0/0:0); catalyst: Glycerol-3-phosphate acyltransferase (GPAM), glycerol-3-phosphate acyltransferase
4. LysoPA(14:0/0:0) + Pentadecanoyl-CoA => Coenzyme A + PA(14:0/15:0); catalyst: 1-Acyl-sn-glycerol-3-phosphate acyltransferase epsilon

References
PMID 16678169, PMID 21173190, PMID 22409430, PMID 18238778, PMID 16460752, PMID 24549054, PMID 7772607, PMID 14702039, PMID 17974005